Fatty acid biosynthesis in Gardnerella vaginalis
Subsystem of 2702.157 (emmamglass/bacterialvaginosis_interactions), a genome-scale metabolic model of Gardnerella vaginalis. It holds 34 reactions and 7 genes.
The model file names no subsystems; reactions are grouped by the subsystem or pathway that their identifiers have in BiGG, VMH, KEGG or MetaCyc, so a group may be only a fragment of its pathway.
The model names genes by KEGG entries, such as sgy:Sgly_3035. These are probably homologs, not this organism's own genes.

- Butyryl-ACP + NAD <-> But-2-enoyl-[acyl-carrier protein] + NADH + 2 H+ in the cytosol. 2enoyl-acp reductase (c4:0) (EC 1.3.1.9, 2.3.1.86), encoded by sgy:Sgly_3035 or gva:HMPREF0424_1197.
- (R)-3-Hydroxybutanoyl-[acyl-carrier protein] <-> H2O + But-2-enoyl-[acyl-carrier protein] in the cytosol. Crotonoyl-[Acyl-Carrier-Protein] Hydratase (EC 4.2.1.58), encoded by gva:HMPREF0424_1197.
- Myristoyl-ACP + NAD <-> (2E)-Tetradecenoyl-[acp] + NADH + 2 H+ in the cytosol. C-acyltransferase(decarboxylating, oxoacyl- and enoyl-reducing) (EC 1.3.1.9, 2.3.1.86), encoded by sgy:Sgly_3035 or gva:HMPREF0424_1197.
- HMA <-> H2O + (2E)-Tetradecenoyl-[acp] in the cytosol. Fatty-Acid Synthase (EC 2.3.1.85, 2.3.1.86, 4.2.1.59), encoded by gva:HMPREF0424_1197.
- Dodecanoyl-ACP + NAD <-> (2E)-Dodecenoyl-[acp] + NADH + 2 H+ in the cytosol. Trans Dodec-2-Enoyl-[Acp] Reductase (EC 1.3.1.9, 2.3.1.86), encoded by sgy:Sgly_3035 or gva:HMPREF0424_1197.
- D-3-Hydroxydodecanoyl-[acp] <-> H2O + (2E)-Dodecenoyl-[acp] in the cytosol. Fatty-Acid Synthase (EC 2.3.1.85, 2.3.1.86, 4.2.1.58), encoded by gva:HMPREF0424_1197.
- hexadecanoyl-acp + NAD <-> (2E)-Hexadecenoyl-[acp] + NADH + H+ in the cytosol. 2enoyl-acp reductase (c16:0) (EC 1.3.1.9, 2.3.1.86), encoded by sgy:Sgly_3035 or gva:HMPREF0424_1197.
- 2 H+ + R-3-hydroxypalmitoyl-acyl-carrierprotein- <-> H2O + (2E)-Hexadecenoyl-[acp] in the cytosol. Fatty-Acid Synthase (EC 2.3.1.85, 2.3.1.86, 4.2.1.61), encoded by gva:HMPREF0424_1197.
- Octanoyl-ACP + NAD <-> (2E)-Octenoyl-[acp] + NADH + H+ in the cytosol. Trans Oct-2-Enoyl-[Acp] Reductase (EC 1.3.1.9, 2.3.1.86), encoded by sgy:Sgly_3035 or gva:HMPREF0424_1197.
- (R)-3-Hydroxyoctanoyl-[acyl-carrier protein] <-> H2O + (2E)-Octenoyl-[acp] in the cytosol. Fatty-Acid Synthase (EC 2.3.1.85, 2.3.1.86, 4.2.1.58), encoded by gva:HMPREF0424_1197.
- Decanoyl-ACP + NAD <-> (2E)-Decenoyl-[acp] + NADH + 2 H+ in the cytosol. 2enoyl-acp reductase (c10:0) (EC 1.3.1.9, 2.3.1.86), encoded by sgy:Sgly_3035 or gva:HMPREF0424_1197.
- (R)-3-Hydroxydecanoyl-[acyl-carrier protein] <-> H2O + H+ + (2E)-Decenoyl-[acp] in the cytosol. Fatty-Acid Synthase (EC 2.3.1.85, 2.3.1.86, 4.2.1.58), encoded by gva:HMPREF0424_1197.
- Hexanoyl-ACP + NAD <-> (2E)-Hexenoyl-[acp] + NADH + H+ in the cytosol. Trans Hex-2-Enoyl-[Acp]-Reductase (EC 1.3.1.9, 2.3.1.86), encoded by sgy:Sgly_3035 or gva:HMPREF0424_1197.
- D-3-Hydroxyhexanoyl-[acp] <-> H2O + (2E)-Hexenoyl-[acp] in the cytosol. Fatty-Acid Synthase (EC 2.3.1.85, 2.3.1.86, 4.2.1.58), encoded by gva:HMPREF0424_1197.
- ATP + Acetyl-CoA + H2CO3 -> Malonyl-CoA + ADP + Phosphate + H+ in the cytosol. ACCOACr (EC 6.4.1.2), encoded by gva:HMPREF0424_1199.
- H+ + Malonyl-CoA + ACP <-> CoA + Malonyl-acyl-carrierprotein- in the cytosol. FabD (EC 2.3.1.39, 2.3.1.85, 2.3.1.86), encoded by gva:HMPREF0424_1197.
- Malonyl-acyl-carrierprotein- + Myristoyl-ACP <-> 3-oxohexadecanoyl-acp + CO2 + ACP in the cytosol. 3-oxoacyl-[acyl-carrier-protein] synthase (EC 2.3.1.179, 2.3.1.180, 2.3.1.41), encoded by gva:HMPREF0424_1197.
- R-3-hydroxypalmitoyl-acyl-carrierprotein- + NADP + 2 H+ <-> NADPH + 3-oxohexadecanoyl-acp in the cytosol. (3R)-3-Hydroxypalmitoyl-[acyl-carrier-protein]:NADP+ oxidoreductase (EC 1.1.1.100, 2.3.1.85, 2.3.1.86), encoded by gva:HMPREF0424_1197 or dwd:DSCW_59060.
- Acetyl-ACP + Malonyl-acyl-carrierprotein- <-> Acetoacetyl-ACP + CO2 + ACP in the cytosol. Acetoacetyl-[Acyl-Carrier Protein] Synthase (EC 2.3.1.179, 2.3.1.180, 2.3.1.41), encoded by gva:HMPREF0424_1197.
- (R)-3-Hydroxybutanoyl-[acyl-carrier protein] + NADP <-> NADPH + Acetoacetyl-ACP in the cytosol. (3R)-3-Hydroxybutanoyl-[acyl-carrier protein]:NADP+ oxidoreductase (EC 1.1.1.100, 2.3.1.85, 2.3.1.86), encoded by gva:HMPREF0424_1197 or dwd:DSCW_59060.
- H+ + hexadecanoyl-acp + Malonyl-acyl-carrierprotein- <-> 3-Oxostearoyl-[acp] + CO2 + ACP in the cytosol. 3-Oxoacyl-[Acyl-Carrier-Protein] Synthase Homolog (EC 2.3.1.-, 2.3.1.179, 2.3.1.41), encoded by gva:HMPREF0424_1197.
- Dodecanoyl-ACP + Malonyl-acyl-carrierprotein- <-> CO2 + 3-oxotetradecanoyl-acp + ACP in the cytosol. Beta-Ketoacyl-Acp Synthetase (EC 2.3.1.179, 2.3.1.180, 2.3.1.41), encoded by gva:HMPREF0424_1197.
- HMA + NADP <-> 3-oxotetradecanoyl-acp + NADPH in the cytosol. 3-Oxo-Meristoyl-[Acyl-Carrier Protein] Reductase (EC 1.1.1.100, 2.3.1.85, 2.3.1.86), encoded by gva:HMPREF0424_1197 or dwd:DSCW_59060.
- Decanoyl-ACP + Malonyl-acyl-carrierprotein- <-> CO2 + 3-oxododecanoyl-acp + ACP in the cytosol. 3-oxo-dodecanoyl-[acyl-carrier protein] synthase (EC 2.3.1.179, 2.3.1.180, 2.3.1.41), encoded by gva:HMPREF0424_1197.
- D-3-Hydroxydodecanoyl-[acp] + NADP <-> 3-oxododecanoyl-acp + NADPH in the cytosol. 3-Oxo-Dodecanoyl-[Acyl-Carrier Protein] Reductase (EC 1.1.1.100, 2.3.1.85, 2.3.1.86), encoded by gva:HMPREF0424_1197 or dwd:DSCW_59060.
- Octanoyl-ACP + Malonyl-acyl-carrierprotein- <-> 3-oxodecanoyl-acp + CO2 + ACP in the cytosol. 3-oxo-decanoyl-[acyl-carrier protein] synthase (EC 2.3.1.179, 2.3.1.180, 2.3.1.41), encoded by gva:HMPREF0424_1197.
- (R)-3-Hydroxydecanoyl-[acyl-carrier protein] + NADP <-> NADPH + H+ + 3-oxodecanoyl-acp in the cytosol. (3R)-3-Hydroxydecanoyl-[acyl-carrier-protein]:NADP+ oxidoreductase (EC 1.1.1.100, 2.3.1.85, 2.3.1.86), encoded by gva:HMPREF0424_1197 or dwd:DSCW_59060.
- Acetyl-CoA + ACP <-> CoA + Acetyl-ACP in the cytosol. 3-oxoacyl-[acyl-carrier-protein] synthase III, beta-ketoacyl-ACP synthase III / 3-ketoacyl-acyl carrier protein synthase III (KAS III) (EC 2.3.1.179, 2.3.1.180, 2.3.1.38), encoded by gva:HMPREF0424_1197.
- Butyryl-ACP + Malonyl-acyl-carrierprotein- <-> 3-Oxohexanoyl-[acp] + CO2 + ACP in the cytosol. 3-oxo-hexanoyl-[acyl-carrier protein] synthase (EC 2.3.1.179, 2.3.1.180, 2.3.1.41), encoded by gva:HMPREF0424_1197.
- NADP + D-3-Hydroxyhexanoyl-[acp] <-> NADPH + 3-Oxohexanoyl-[acp] in the cytosol. 3-Hydroxyhexanoyl-[Acyl-Carrier Protein] Reductase (EC 1.1.1.100, 2.3.1.85, 2.3.1.86), encoded by gva:HMPREF0424_1197 or dwd:DSCW_59060.
- H+ + Hexanoyl-ACP + Malonyl-acyl-carrierprotein- <-> CO2 + 3-oxooctanoyl-acp + ACP in the cytosol. 3-oxo-octanoyl-[acyl-carrier protein] synthase (EC 2.3.1.179, 2.3.1.180, 2.3.1.41), encoded by gva:HMPREF0424_1197.
- (R)-3-Hydroxyoctanoyl-[acyl-carrier protein] + NADP <-> 3-oxooctanoyl-acp + NADPH + H+ in the cytosol. (3R)-3-Hydroxyoctanoyl-[acyl-carrier-protein]:NADP+ oxidoreductase (EC 1.1.1.100, 2.3.1.85, 2.3.1.86), encoded by gva:HMPREF0424_1197 or dwd:DSCW_59060.
- CoA + H+ + hexadecanoyl-acp <-> Palmitoyl-CoA + ACP in the cytosol. [Acyl-Carrier-Protein] Acetyltransferase, no gene assigned.
- Palmitate + ATP + CoA -> Palmitoyl-CoA + PPi + AMP + H+ in the cytosol. Acyl-Coenzyme A Ligase (EC 6.2.1.3), encoded by gva:HMPREF0424_0949 or gva:HMPREF0424_0860 or gva:HMPREF0424_0812.

Genes: sgy:Sgly_3035, gva:HMPREF0424_1197, gva:HMPREF0424_1199, dwd:DSCW_59060, gva:HMPREF0424_0949, gva:HMPREF0424_0860, gva:HMPREF0424_0812